Lactobacillus plantarum strain Nizo2855 (Tjmoutinho/Lactobacillus), a genome-scale metabolic model of Lactiplantibacillus plantarum: subsystems with one or two reactions
The model file names no subsystems; reactions are grouped by the subsystem or pathway that their identifiers have in BiGG, VMH, KEGG or MetaCyc, so a group may be only a fragment of its pathway.

Biosynthesis of siderophore group nonribosomal peptides
1. Isochorismate pyruvate-hydrolase (rxn02177_c), EC 3.3.2.1
   H2O + Isochorismate -> Pyruvate + 2,3-Dihydroxy-2,3-dihydrobenzoate  (cytosol)
   Genes: 1590_._219_._peg_._183

Limonene and pinene degradation
1. trans-2-Methyl-5-isopropylhexa-2,5-dienal dehydrogenase (rxn04271_c), EC 1.2.1.-
   H2O + NAD + trans-2-Methyl-5-isopropylhexa-2,5-dienal <-> NADH + 2 H+ + trans-2-Methyl-5-isopropylhexa-2,5-dienoic acid  (cytosol)
   Genes: 1590_._219_._peg_._2335
2. cis-2-Methyl-5-isopropylhexa-2,5-dienal dehydrogenase (rxn04270_c), EC 1.2.1.-
   H2O + NAD + cis-2-Methyl-5-isopropylhexa-2,5-dienal <-> NADH + 2 H+ + cis-2-Methyl-5-isopropylhexa-2,5-dienoic acid  (cytosol)
   Genes: 1590_._219_._peg_._2335

S-adenosyl-L-methionine cycle I
1. S-ribosylhomocysteine lyase (rxn05958_c), EC 4.4.1.21
   S-Ribosylhomocysteine -> Homocysteine + 4-5-dihydroxy-2-3-pentanedione  (cytosol)
   Genes: 1590_._219_._peg_._1024

superpathway of purines degradation in plants
1. Guanosine aminohydrolase (rxn01547_c), EC 3.5.4.15
   H2O + H+ + Guanosine <-> NH3 + Xanthosine  (cytosol)
   Genes: 1590_._219_._peg_._2350

homospermidine biosynthesis
1. Spermidine:putrescine 4-aminobutyltransferase (propane-1,3-diamine-forming) (rxn01405_c), EC 2.5.1.44, 2.5.1.45
   Putrescine + Spermidine <-> 1,3-Propanediamine + Homospermidine  (cytosol)
   Genes: 1590_._219_._peg_._2290

(aminomethyl)phosphonate degradation
1. diphosphate phosphohydrolase (rxn00001_c), EC 3.6.1.1
   H2O + PPi -> 2 Phosphate + H+  (cytosol)
   Genes: 1590_._219_._peg_._348

Tropane, piperidine and pyridine alkaloid biosynthesis
1. Putrescine:putrescine 4-aminobutyltransferase (ammonia-forming) (rxn00015_c), EC 2.5.1.44
   2 Putrescine <-> NH3 + Homospermidine  (cytosol)
   Genes: 1590_._219_._peg_._2290

Ascorbate and aldarate metabolism
1. galactarate hydro-lyase (5-dehydro-4-deoxy-D-glucarate-forming) (rxn03887_c), EC 4.2.1.42
   D-Mucic acid -> H2O + 5-Dehydro-4-deoxy-D-glucarate  (cytosol)
   Genes: 1590_._219_._peg_._2496 or 1590_._219_._peg_._2500 or 1590_._219_._peg_._2509
2. rxn07493 (rxn07493_c), EC 2.7.7.-, 2.7.7.69
   Phosphate + H+ + GDP-L-galactose <-> GDP + L-Galactose 1-phosphate  (cytosol)
   Genes: 1590_._219_._peg_._378

2-deoxy-D-glucose 6-phosphate degradation
1. 2-deoxy-D-gluconate 3-dehydrogenase (rxn02842_c), EC 1.1.1.125
   NAD + 2-Deoxy-D-gluconate <-> NADH + H+ + 3-Dehydro-2-deoxy-D-gluconate  (cytosol)
   Genes: 1590_._219_._peg_._2867

Inositol phosphate metabolism
1. 1D-myo-Inositol 1-phosphate phosphohydrolase (rxn00881_c), EC 3.1.3.25
   H2O + Inositol 1-phosphate -> Phosphate + L-Inositol  (cytosol)
   Genes: 1590_._219_._peg_._3118
2. 1D-myo-Inositol 4-phosphate phosphohydrolase (rxn00882_c), EC 3.1.3.25
   H2O + Inositol 4-phosphate -> Phosphate + L-Inositol  (cytosol)
   Genes: 1590_._219_._peg_._3118

pyruvate fermentation to opines
1. N-(D-1-carboxyethyl)-beta-alanine:NAD+ oxidoreductase (beta-alanine-forming) (rxn00655_c), EC 1.5.1.26
   H2O + NAD + beta-Alanopine <-> NADH + Pyruvate + H+ + beta-Alanine  (cytosol)
   Genes: 1590_._219_._peg_._374

L-proline biosynthesis II (from arginine)
1. L-Citrulline N5-carbamoyldihydrolase (rxn00465_c), EC 3.5.1.20
   H2O + 2 H+ + Citrulline <-> CO2 + NH3 + Ornithine  (cytosol)
   Genes: 1590_._219_._peg_._2031 or 1590_._219_._peg_._2334 or 1590_._219_._peg_._2833 or 1590_._219_._peg_._2971

poly(ribitol phosphate) wall teichoic acid biosynthesis I (B. subtilis)
1. UDP-N-acetyl-D-mannosamine:N-acetyl-beta-D-glucosaminyldiphosphoundecaprenol beta-1,4-N-acetylmannosaminyltransferase (rxn03852_c), EC 2.4.1.187
   UDP-N-acetyl-D-mannosamine + Undecaprenyl diphospho N-acetyl-glucosamine <-> UDP + N-Acetyl-beta-D-mannosaminyl-1,4-N-acetyl-D- glucosaminyldiphosphoundecaprenol  (cytosol)
   Genes: 1590_._219_._peg_._886

fructan biosynthesis
1. sucrose:sucrose 1'-beta-D-fructosyltransferase (rxn00012_c), EC 2.4.1.99
   2 Sucrose <-> D-Glucose + 1F-beta-D-Fructosylsucrose  (cytosol)
   Genes: 1590_._219_._peg_._2177 or 1590_._219_._peg_._887

glycerol degradation I
1. glycerol transport in/out via diffusion reversible (rxn05581_c)
   Glycerol [cytosol] <-> Glycerol [extracellular]
   Genes: 1590_._219_._peg_._1766 or 1590_._219_._peg_._1944 or 1590_._219_._peg_._1997 or 1590_._219_._peg_._2484 or 1590_._219_._peg_._2922

citrate lyase activation
1. ATP:3'-dephospho-CoA 5-triphosphoribosyltransferase (rxn09320_c), EC 2.4.2.52, 2.7.8.25
   ATP + Dephospho-CoA <-> Adenine + 2'-(5''-triphosphoribosyl)-3'-dephospho-CoA  (cytosol)
   Genes: 1590_._219_._peg_._2651

Clavulanic acid biosynthesis
1. rxn03762 (rxn03762_c), EC 2.5.1.66
   L-Arginine + Glyceraldehyde3-phosphate <-> Phosphate + H+ + L-N2-(2-Carboxyethyl)arginine  (cytosol)
   Genes: 1590_._219_._peg_._2663 or 1590_._219_._peg_._668

Synthesis and degradation of ketone bodies
1. acetyl-CoA:acetoacetyl-CoA C-acetyltransferase (thioester-hydrolysing, carboxymethyl-forming) (rxn01454_c), EC 2.3.3.10, 4.1.3.5
   H2O + Acetyl-CoA + Acetoacetyl-CoA -> CoA + H+ + HMG-CoA  (cytosol)
   Genes: 1590_._219_._peg_._544

Arachidonic acid metabolism
1. Glutathione: 15-HPETE oxidoreductase (rxn04841_c), EC 1.11.1.9
   2 GSH + 15(S)-HPETE <-> H2O + Oxidized glutathione + 15(S)-HETE  (cytosol)
   Genes: 1590_._219_._peg_._1899
2. Glutathione: 5-HPETE oxidoreductase (rxn04840_c), EC 1.11.1.9
   2 GSH + 5(S)-HPETE <-> H2O + Oxidized glutathione + 5-HETE  (cytosol)
   Genes: 1590_._219_._peg_._1899

Ether lipid metabolism
1. rxn07261 (rxn07261_c), EC 2.7.8.1
   CMP + 2 H+ + Plasmenylethanolamine <-> CDPethanolamine + 1-Alkenyl-2-acylglycerol  (cytosol)
   Genes: 1590_._219_._peg_._794
2. CDPethanolamine:1-alkyl-2-acylglycerol ethanolaminephosphotransferase (rxn07100_c), EC 2.7.8.1
   CDPethanolamine + 1-Alkyl-2-acylglycerol <-> CMP + 2 H+ + 1-Alkyl-2-acylglycerophosphoethanolamine  (cytosol)
   Genes: 1590_._219_._peg_._794

Lipoic acid metabolism
1. ATP:lipoate adenylyltransferase (rxn07584_c), EC 2.7.7.63
   ATP + Lipoate <-> PPi + Lipoyl-AMP  (cytosol)
   Genes: 1590_._219_._peg_._2212 or 1590_._219_._peg_._2283

succinoglycan biosynthesis
1. UDP galactose:undecaprenyl-phosphate galactose phosphotransferase (rxn01119_c), EC 2.7.8.6
   UDP-galactose + Undecaprenylphosphate <-> UMP + alpha-D-Galactosyl-diphosphoundecaprenol  (cytosol)
   Genes: 1590_._219_._peg_._2505 or 1590_._219_._peg_._3154 or 1590_._219_._peg_._599

Polycyclic aromatic hydrocarbon degradation
1. rxn03921 (rxn03921_c), EC 1.2.1.-
   H2O + NAD + 1-Hydroxy-2-naphthaldehyde <-> NADH + 2 H+ + 1-Hydroxy-2-naphthoate  (cytosol)
   Genes: 1590_._219_._peg_._2335
2. 2-formylbenzoate:NAD+ oxidoreductase (rxn03915_c), EC 1.2.1.78
   H2O + NAD + o-Formylbenzoic acid <-> NADH + 2 H+ + Phthalate  (cytosol)
   Genes: 1590_._219_._peg_._2335

Chloroalkane and chloroalkene degradation
1. trans-3-Chloro-2-propene-1-ol:NAD+ oxidoreductase (rxn14054_c), EC 1.1.1.1
   NAD + trans-3-Chloro-2-propene-1-ol <-> NADH + H+ + 3-Chloroallyl aldehyde  (cytosol)
   Genes: 1590_._219_._peg_._1379 or 1590_._219_._peg_._1539 or 1590_._219_._peg_._1809 or 1590_._219_._peg_._188 or 1590_._219_._peg_._2108
2. cis-3-Chloro-2-propene-1-ol:NAD+ oxidoreductase (rxn14089_c), EC 1.1.1.1
   NAD + cis-3-Chloro-2-propene-1-ol <-> NADH + H+ + cis-3-Chloroallyl aldehyde  (cytosol)
   Genes: 1590_._219_._peg_._1379 or 1590_._219_._peg_._1539 or 1590_._219_._peg_._1809 or 1590_._219_._peg_._188 or 1590_._219_._peg_._2108

Flavone and flavonol biosynthesis
1. S-Adenosyl-L-methionine:5,7,4'-trihydroxyflavone 4'-O-methyltransferase (rxn02548_c), EC 2.1.1.75
   S-Adenosyl-L-methionine + Apigenin <-> S-Adenosyl-homocysteine + H+ + Acacetin  (cytosol)
   Genes: 1590_._219_._peg_._1645 or 1590_._219_._peg_._221

Butanoate metabolism
1. (R)-Acetoin racemase (rxn02115_c), EC 5.1.2.4
   ACTN <-> (S)-Acetoin  (cytosol)
   Genes: 1590_._219_._peg_._151

rubber biosynthesis
1. Farnesyl diphosphate:Isopentenyl diphosphate farnesyl cistransferase (rxn03843_c), EC 2.5.1.-
   Isopentenyldiphosphate + Farnesyldiphosphate -> PPi + H+ + trans,trans,cis-Geranylgeranyl diphosphate  (cytosol)
   Genes: 1590_._219_._peg_._530

Nitrogen metabolism
1. nitrite:NADP+ oxidoreductase (rxn00572_c), EC 1.7.1.2, 1.7.1.3
   H2O + NADP + Nitrite <-> NADPH + H+ + Nitrate  (cytosol)
   Genes: 1590_._219_._peg_._1727

sophoraflavanone G biosynthesis
1. dimethylallyl-diphosphate:leachianone-G 2''-dimethylallyltransferase (rxn14090_c), EC 2.5.1.71
   DMAPP + Leachianone G <-> PPi + H+ + Sophoraflavanone G  (cytosol)
   Genes: 1590_._219_._peg_._111

galactitol degradation
1. galactitol-1-phosphate:NAD+ oxidoreductase (rxn03489_c), EC 1.1.1.251
   NAD + Galactitol 1-phosphate <-> NADH + L-Tagatose 6-phosphate  (cytosol)
   Genes: 1590_._219_._peg_._2824

glycerol degradation V
1. Phosphoenolpyruvate:glycerone phosphotransferase (rxn00745_c), EC 2.7.1.121
   Phosphoenolpyruvate + Glycerone <-> Pyruvate + Glycerone-phosphate  (cytosol)
   Genes: 1590_._219_._peg_._1945 or 1590_._219_._peg_._1945 or 1590_._219_._peg_._1946 or (1590_._219_._peg_._1947 or 1590_._219_._peg_._1948)

Fatty Acid Degradation
1. primary_alcohol:NAD+ oxidoreductase (rxn05871_c), EC 1.1.1.1, 1.1.1.71
   NAD + 1-Alcohol <-> NADH + H+ + RCHO  (cytosol)
   Genes: 1590_._219_._peg_._1379 or 1590_._219_._peg_._1539 or 1590_._219_._peg_._1809 or 1590_._219_._peg_._188 or 1590_._219_._peg_._2108
2. Acetyl-CoA:acetyl-CoA C-acetyltransferase (rxn00178_c), EC 2.3.1.9
   2 Acetyl-CoA -> CoA + Acetoacetyl-CoA  (cytosol)

heterolactic fermentation
1. rxn11040 (rxn11040_c), EC 1.1.1.343, 1.1.1.44
   NAD + 6-Phospho-D-gluconate <-> NADH + CO2 + D-Ribulose5-phosphate  (cytosol)
   Genes: 1590_._219_._peg_._579 or 1590_._219_._peg_._76

ATP biosynthesis
1. F(1)-ATPase (rxn10042_c), EC 3.6.3.14, 7.1.2.2
   ADP [cytosol] + Phosphate [cytosol] + 4 H+ [extracellular] <-> H2O [cytosol] + ATP [cytosol] + 3 H+ [cytosol]
   Genes: 1590_._219_._peg_._2659 and 1590_._219_._peg_._2660 and 1590_._219_._peg_._2661 and 1590_._219_._peg_._2662

D-Alanine metabolism
1. alanine racemase (rxn00283_c), EC 5.1.1.1
   L-Alanine <-> D-Alanine  (cytosol)
   Genes: 1590_._219_._peg_._656 or 1590_._219_._peg_._61
2. D-AlanineD-Alanine ligase (ADP-forming) (rxn00851_c), EC 6.3.2.4
   ATP + 2 D-Alanine -> ADP + Phosphate + H+ + Ala-Ala  (cytosol)

Citrate cycle (TCA cycle)
1. (S)-malate hydro-lyase (fumarate-forming) (rxn00799_c), EC 4.2.1.2
   L-Malate <-> H2O + Fumarate  (cytosol)
   Genes: 1590_._219_._peg_._2525

Lipopolysaccharide biosynthesis
1. CTP:3-deoxy-D-manno-octulosonate cytidylyltransferase (rxn02405_c), EC 2.7.7.38
   CTP + KDO -> PPi + H+ + CMP-KDO  (cytosol)
   Genes: 1590_._219_._peg_._529

superpathway of methylglyoxal degradation
1. D-lactate dehydrogenase (rxn08783_c), EC 1.1.-.-, 1.1.2.4, 1.1.5.-
   D-Lactate + Ubiquinone-8 -> Pyruvate + Ubiquinol-8  (cytosol)
   Genes: 1590_._219_._peg_._1111 or 1590_._219_._peg_._536

aerobic respiration I (cytochrome c)
1. dihydronicotinamide adenine dinucleotide-coenzyme Q reductase (rxn08975_c), EC 1.6.5.2, 1.6.5.3, 1.6.5.9
   NADH + H+ + Ubiquinone-8 -> NAD + Ubiquinol-8  (cytosol)
   Genes: 1590_._219_._peg_._1826

dibenzothiophene desulfurization
1. 2'-hydroxybiphenyl-2-sulfinate sulfohydrolase (rxn05060_c), EC 3.13.1.3
   H2O + 2'-Hydroxybiphenyl-2-sulfinate <-> Sulfite + 2-Biphenylol  (cytosol)
   Genes: 1590_._219_._peg_._1923 or 1590_._219_._peg_._1926 or 1590_._219_._peg_._1941

lactose degradation II
1. 3-Ketolactose galactohydrolase (rxn03273_c), EC 3.2.1.23
   H2O + 3-Ketolactose <-> beta-D-Glucose + 3-Keto-beta-D-galactose  (cytosol)
   Genes: 1590_._219_._peg_._2896

Carotenoid biosynthesis
1. violaxanthin-neoxanthin isomerase (epoxide-opening) (rxn04757_c), EC 5.3.99.9
   Violaxanthin <-> Neoxanthin  (cytosol)
   Genes: 1590_._219_._peg_._1641 or 1590_._219_._peg_._911
2. violaxanthin-neoxanthin isomerase (epoxide-opening) (rxn04760_c), EC 5.3.99.9
   9'-cis-Neoxanthin <-> 9-cis-Violaxanthin  (cytosol)
   Genes: 1590_._219_._peg_._1641 or 1590_._219_._peg_._911

Cyanoamino acid metabolism
1. (Z)-phenylacetaldehyde-oxime hydro-lyase (rxn07454_c), EC 4.99.1.7
   (Z)-Phenylacetaldehyde oxime <-> H2O + Benzyl cyanide  (cytosol)
   Genes: 1590_._219_._peg_._656

ophiobolin F biosynthesis
1. geranylgeranyl-diphosphate:isopentenyl-diphosphate transtransferase (rxn05287_c), EC 2.5.1.81
   Isopentenyldiphosphate + Geranylgeranyl diphosphate -> PPi + H+ + pendp  (cytosol)
   Genes: 1590_._219_._peg_._1271 or 1590_._219_._peg_._1272

Metabolism of xenobiotics by cytochrome P450
1. Trichloroethanol:NAD+ oxidoreductase (rxn04908_c), EC 1.1.1.1
   NADH + H+ + Chloral hydrate <-> H2O + NAD + Trichloroethanol  (cytosol)
   Genes: 1590_._219_._peg_._1379 or 1590_._219_._peg_._1539 or 1590_._219_._peg_._1809 or 1590_._219_._peg_._188 or 1590_._219_._peg_._2108

Glycosphingolipid biosynthesis - ganglio series
1. CMP-N-acetylneuraminate:alpha-N-acetylneuraminyl-2,3-beta-D-galactoside alpha-2,8-N-acetylneuraminyltransferase (rxn06735_c), EC 2.4.99.8
   CMP-N-acetylneuraminate + GM3 <-> CMP + H+ + GD3  (cytosol)
   Genes: 1590_._219_._peg_._133
2. D-Galactosyl-N-acetyl-D-galactosaminyl-(N-acetylneuraminyl)-D- galactosyl-D-glucosylceramide galactohydrolase (rxn11612_c), EC 3.2.1.23
   H2O + GM1 <-> Galactose + GM2  (cytosol)
   Genes: 1590_._219_._peg_._2896

Benzoate degradation
1. 4-Carboxymuconolactone carboxy-lyase (rxn02483_c), EC 4.1.1.44
   H+ + 4-Carboxymuconolactone -> CO2 + 3-oxoadipate-enol-lactone  (cytosol)
   Genes: 1590_._219_._peg_._1361
2. 4-hydroxybenzoate,NADH:oxygen oxidoreductase (1-hydroxylating, decarboxylating) (rxn00961_c), EC 1.14.13.64
   H2O + NAD + CO2 + Quinol -> NADH + O2 + 2 H+ + 4-Hydroxybenzoate  (cytosol)

L-methionine salvage from L-homocysteine
1. S-methylmethionine homocysteine transmethylase (rxn08703_c), EC 2.1.1.10
   Homocysteine + S-Methyl-L-methionine <-> 2 L-Methionine + H+  (cytosol)
   Genes: 1590_._219_._peg_._3094

Zeatin biosynthesis
1. 2-Isopentenyl-diphosphate:ATP delta2-isopentenyltransferase (rxn07841_c), EC 2.5.1.-, 2.5.1.112
   ATP + DMAPP <-> PPi + H+ + Isopentenyl-ATP  (cytosol)
   Genes: 1590_._219_._peg_._1748
2. 2-Isopentenyl-diphosphate:ADP delta2-isopentenyltransferase (rxn07842_c), EC 2.5.1.-, 2.5.1.112
   ADP + DMAPP <-> PPi + H+ + Isopentenyl-ADP  (cytosol)
   Genes: 1590_._219_._peg_._1748

L-lysine biosynthesis V
1. rxn04658 (rxn04658_c), EC 1.2.1.-
   NADPH + H+ + N2-Acetyl-L-aminoadipyl-delta-phosphate -> NADP + Phosphate + N2-Acetyl-L-aminoadipate semialdehyde  (cytosol)
   Genes: 1590_._219_._peg_._2335

Sesquiterpenoid and triterpenoid biosynthesis
1. (2E,6E)-farnesyl-diphosphate lyase [(3E,6E)-alpha-farnesene-forming] (rxn14294_c), EC 4.2.3.46
   Farnesyldiphosphate <-> PPi + H+ + alpha-Farnesene  (cytosol)
   Genes: 1590_._219_._peg_._516

Drug metabolism - other enzymes
1. 5-fluorouridine monophosphate:diphosphate phospho-alpha-D-ribosyl-transferase (rxn11759_c), EC 2.4.2.10
   PRPP + 5-FU <-> PPi + 5-Fluorouridine monophosphate  (cytosol)
   Genes: 1590_._219_._peg_._2221
2. 5'-deoxy-5-fluorocytidine aminohydrolase (rxn11749_c), EC 3.5.4.5
   H2O + H+ + 5'-Deoxy-5-fluorocytidine <-> NH3 + Doxifluridine  (cytosol)
   Genes: 1590_._219_._peg_._130

Styrene degradation
1. AMID5 (rxn03839_c), EC 3.5.1.4
   H2O + Acrylamide -> NH3 + Acrylate  (cytosol)
   Genes: 1590_._219_._peg_._735

C5-Branched dibasic acid metabolism
1. methyloxaloacetate carboxy-lyase (2-oxobutanoate-forming) (rxn00736_c), EC 4.1.1.3
   CO2 + 2-Oxobutyrate <-> H+ + Methyloxaloacetate  (cytosol)
   Genes: 1590_._219_._peg_._256

Tyrosine metabolism
1. 4-Hydroxyphenylpyruvate:oxygen oxidoreductase (decarboxylating) (rxn00033_c), EC 1.2.3.13
   O2 + 2 p-hydroxyphenylpyruvate <-> 2 CO2 + 2 4-Hydroxyphenylacetate  (cytosol)
   Genes: 1590_._219_._peg_._1091 or 1590_._219_._peg_._1093 or 1590_._219_._peg_._2294 or 1590_._219_._peg_._2795 or 1590_._219_._peg_._2797
2. 3,4-Dihydroxyphenylethyleneglycol:NAD+ oxidoreductase (rxn03333_c), EC 1.1.1.1
   NAD + 3,4-Dihydroxyphenylethyleneglycol <-> NADH + H+ + 3,4-Dihydroxymandelaldehyde  (cytosol)
   Genes: 1590_._219_._peg_._1379 or 1590_._219_._peg_._1539 or 1590_._219_._peg_._1809 or 1590_._219_._peg_._188 or 1590_._219_._peg_._2108

sedoheptulose bisphosphate bypass
1. ATP:Sedoheptulose 7-phosphate 1-phosphotransferase (rxn01343_c), EC 2.7.1.11
   ATP + Sedoheptulose7-phosphate <-> ADP + H+ + Sedoheptulose 1,7-bisphosphate  (cytosol)
   Genes: 1590_._219_._peg_._399 or (1590_._219_._peg_._1230 or 1590_._219_._peg_._3071)

pentose phosphate pathway (oxidative branch) I
1. D-glucose-6-phosphate:NADP+ 1-oxidoreductase (rxn00604_c), EC 1.1.1.363, 1.1.1.49
   NADP + D-glucose-6-phosphate <-> NADPH + H+ + 6-phospho-D-glucono-1-5-lactone  (cytosol)
   Genes: 1590_._219_._peg_._2255

superpathway of pentose and pentitol degradation
1. D-Arabinonate hydro-lyase (rxn02172_c), EC 4.2.1.5
   D-Arabinonate <-> H2O + 2-Dehydro-3-deoxy-D-xylonate  (cytosol)
   Genes: 1590_._219_._peg_._1969

superpathway of ergosterol biosynthesis I
1. Squalene synthase (rxn04147_c), EC 2.5.1.21
   NADP + 2 PPi + H+ + Supraene -> NADPH + 2 Farnesyldiphosphate  (cytosol)

enterobacterial common antigen biosynthesis
1. UDP-N-acetyl-D-glucosamine:undecaprenyl-phosphate N-acetyl-D-glucosamine phosphotransferase (rxn08040_c), EC 2.7.8.33
   UDP-N-acetylglucosamine + Undecaprenylphosphate -> UMP + Undecaprenyl diphospho N-acetyl-glucosamine  (cytosol)

L-leucine degradation I
1. 4-methyl-2-oxopentanoate:NAD+ oxidoreductase (CoA-mehtylpropanoylating) (rxn01207_c), EC 1.2.1.25
   NAD + CoA + 4MOP -> NADH + CO2 + Isovaleryl-CoA  (cytosol)

L-isoleucine degradation I
1. (S)-3-methyl-2-oxopentanoate:NAD+ 2-oxidoreductase (CoA-methylbutanoylating) (rxn02269_c), EC 1.2.1.-, 1.2.1.25
   NAD + CoA + 3MOP -> NADH + CO2 + 2-Methylbutyryl-CoA  (cytosol)